SRR22360827_bin.14 (ParkinsonLab/Chicken_microbiome): glycogen biosynthesis III (from alpha-maltose 1-phosphate)
Organism: an organism or community that the file does not name
5 reactions and 1 gene.
The model file names no subsystems; reactions are grouped by the subsystem or pathway that their identifiers have in BiGG, VMH, KEGG or MetaCyc, so a group may be only a fragment of its pathway.

reaction | equation | compartment | EC | gene rule | PMID
rxn00704_c0: alpha-D-Glucose 1-phosphate 1,6-phosphomutase | Glucose-1-phosphate ⇌ D-glucose-6-phosphate | cytosol | 5.4.2.2, 2.7.5.1 | k141_68659_3118_1790 | -
rxn00778_c0: D-Ribose 1,5-phosphomutase | Ribose 1-phosphate ⇌ ribose-5-phosphate | cytosol | 5.4.2.2, 2.7.5.1 | k141_68659_3118_1790 | -
rxn02379_c0: alpha-D-Hexose 1-phosphate 1,6-phosphomutase | alpha-D-Hexose 1-phosphate ⇌ alpha-D-Hexose 6-phosphate | cytosol | 5.4.2.2, 2.7.5.1 | k141_68659_3118_1790 | -
rxn12204_c0: alpha-D-glucose 1,6-phosphomutase | Glucose-1-phosphate ⇌ beta-D-Glucose 6-phosphate | cytosol | 5.4.2.2, 2.7.5.1 | k141_68659_3118_1790 | -
rxn15115_c0: D-Ribose 1,5-phosphomutase | Ribose 1-phosphate ⇌ alpha-D-Ribose 5-phosphate | cytosol | 5.4.2.2, 2.7.5.1 | k141_68659_3118_1790 | -